One subsystem of NT5001 (franciscozorrilla/melanie_screen_GEMs), a genome-scale metabolic model of an organism or community that the file does not name: 3 reactions and 5 genes.
The model file names no subsystems; reactions are grouped by the subsystem or pathway that their identifiers have in BiGG, VMH, KEGG or MetaCyc, so a group may be only a fragment of its pathway.

1. 2-oxoglutarate synthase (rev), EC 1.2.7.3
   2-Oxoglutarate + Coenzyme A + H+ + Oxidized ferredoxin → CO2 + Succinyl-CoA + Reduced ferredoxin  (cytosol)

2. Pyruvate carboxylase, EC 6.4.1.1
   ATP + Bicarbonate + Pyruvate → ADP + H+ + Oxaloacetate + Phosphate  (cytosol)
   Genes: NZ_AP025240_1_1590 or NZ_AP025240_1_1591 or NZ_AP025240_1_2481 or (NZ_AP025240_1_1590 and NZ_AP025240_1_1966)

3. Pyruvate dehydrogenase (dihydrolipoamide dehydrogenase) reversible, EC 1.8.1.4
   Nicotinamide adenine dinucleotide + Dihydrolipoamide → H+ + Nicotinamide adenine dinucleotide - reduced + Lipoamide  (cytosol)
   Genes: NZ_AP025240_1_1211

Genes: NZ_AP025240_1_1590, NZ_AP025240_1_1591, NZ_AP025240_1_2481, NZ_AP025240_1_1966, NZ_AP025240_1_1211

Subsystem: TCA cycle